Cardiolipin Biosynthesis CL(22:5(4Z,7Z,10Z,13Z,16Z)/16:0/18:1(9Z)/16:1(9Z)) (SMP0682435)

Organism: Rattus norvegicus
Category: Metabolite Pathway / Metabolic
Propagated by homology from SMP0233884

Summary
Cardiolipin (CL) is an important component of the inner mitochondrial membrane where it constitutes about 20% of the total lipid composition. It is essential for the optimal function of numerous enzymes that are involved in mitochondrial energy metabolism (Wikipedia). Cardiolipin biosynthesis occurs mainly in the mitochondria, but there also exists an alternative synthesis route for CDP-diacylglycerol that takes place in the endoplasmic reticulum. This second route may supplement this pathway. All membrane-localized enzymes are coloured dark green in the image. First, dihydroxyacetone phosphate (or glycerone phosphate) from glycolysis is used by the cytosolic enzyme glycerol-3-phosphate dehydrogenase [NAD(+)] to synthesize sn-glycerol 3-phosphate. Second, the mitochondrial outer membrane enzyme glycerol-3-phosphate acyltransferase esterifies an acyl-group to the sn-1 position of sn-glycerol 3-phosphate to form 1-acyl-sn-glycerol 3-phosphate (lysophosphatidic acid or LPA). Third, the enzyme 1-acyl-sn-glycerol-3-phosphate acyltransferase converts LPA into phosphatidic acid (PA or 1,2-diacyl-sn-glycerol 3-phosphate) by esterifying an acyl-group to the sn-2 position of the glycerol backbone. PA is then transferred to the inner mitochondrial membrane to continue cardiolipin synthesis. Fourth, magnesium-dependent phosphatidate cytidylyltransferase catalyzes the conversion of PA into CDP-diacylglycerol. Fifth, CDP-diacylglycerol--glycerol-3-phosphate 3-phosphatidyltransferase synthesizes phosphatidylglycerophosphate (PGP). Sixth, phosphatidylglycerophosphatase and protein-tyrosine phosphatase dephosphorylates PGP to form phosphatidylglycerol (PG). Last, cardiolipin synthase catalyzes the synthesis of cardiolipin by transferring a phosphatidyl group from a second CDP-diacylglycerol to PG. It requires a divalent metal cation cofactor.

References
PMID 15057822, PMID 22673903, PMID 15489334, PMID 15632090